Fatty acid synthesis in Helicobacter pylori 26695
Subsystem of HP (mendessoares/MMinte), a genome-scale metabolic model of Helicobacter pylori 26695. It holds 4 reactions and 5 genes.
The model file names no subsystems; reactions are grouped by the subsystem or pathway that their identifiers have in BiGG, VMH, KEGG or MetaCyc, so a group may be only a fragment of its pathway.

1. Fatty acid biosynthesis (n-C18:0)
   Acetoacetyl-ACP + 23 H+ + 7 Malonyl-[acyl-carrier protein] + 16 NADPH => 7 ACP + 7 CO2 + 8 H2O + 16 NADP+ + Octadecanoyl-ACP (n-C18:0ACP)  (cytosol)
   Genes: HP0561 and HP1376 and HP0558 and HP0195

2. C190cSN
   S-Adenosyl-L-methionine + Cis-octadec-11-enoyl-[acyl-carrier protein] (n-C18:1) => S-Adenosyl-L-homocysteine + 19 carbon cyclopropane-ACP + H+  (cytosol)
   Genes: HP0416 or (HP1376 and HP0561 and HP0558 and HP0195)

3. 3-hydroxy-palmetoyl-ACP synthesis
   2 H+ + Malonyl-[acyl-carrier protein] + Myristoyl-ACP (n-C14:0ACP) + NADPH => R-3-hydroxypalmitoyl-[acyl-carrier protein] + ACP + CO2 + NADP+  (cytosol)

4. 3-hydroxy-octadecanoyl-ACP synthesis
   2 H+ + Malonyl-[acyl-carrier protein] + NADPH + Palmitoyl-ACP (n-C16:0ACP) => (R)-3-Hydroxyoctadecanoyl-[acyl-carrier protein] + ACP + CO2 + NADP+  (cytosol)
   Genes: HP0561 and HP1376 and HP0558 and HP0195